AGORA2 Bacteroides sp 1 1 14: Pyruvate metabolism
Organism: Bacteroides sp 1 1 14
13 reactions and 16 genes.

- D-Glyceraldehyde + H+ + NADH ⇌ Glycerol + NAD+ in the cytosol. alcohol dehydrogenase (glycerol) (EC 1.1.1.1), encoded by 469585.3.peg.288 or 469585.3.peg.3552. MetaNetX MNXR68334.
- 2 Ferricytochrome c + D-lactate → 2 Ferrocytochrome C + 2 H+ + Pyruvate in the cytosol. D-Lactate dehydrogenase irreversible (EC 1.1.2.4, 1.1.2.5), encoded by 469585.3.peg.3250. MetaNetX MNXR68632.
- D-lactate + NAD+ ⇌ H+ + NADH + Pyruvate in the cytosol. D-Lactate Dehydrogenase (EC 1.1.1.28), encoded by 469585.3.peg.3250. Rhea 16372; KEGG R00704; MetaNetX MNXR101037.
- CoA + Pyruvate → Acetyl-CoA + Formate in the cytosol. pyruvate formate lyase (EC 2.3.1.54), encoded by (469585.3.peg.1413 and 469585.3.peg.1414 and 469585.3.peg.1415) or 469585.3.peg.4662. MetaNetX MNXR4175.
- Acetyl-CoA + Carboxybiotin-carboxyl-carrier protein → Holocarboxylase (biotin covalent bound to Lys residue of apoC) + Malonyl-CoA in the cytosol. Acetyl-CoA:carbon-dioxide ligase (ADP-forming) (EC 6.4.1.2), encoded by 469585.3.peg.1463 or 469585.3.peg.3439. MetaNetX MNXR48676.
- Acetyl-CoA + CO2 + Reduced ferredoxin ⇌ CoA + Oxidized ferredoxin + H+ + Pyruvate in the cytosol. Pyruvate-flavodoxin oxidoreductase (EC 1.2.7.-) (EC 1.2.7.1), encoded by 469585.3.peg.4394. MetaNetX MNXR84837.
- H2O + Pyruvate + Ubiquinone-8 → Acetate + CO2 + Ubiquinol-8 in the cytosol. pyruvate oxidase (EC 1.2.2.2), encoded by 469585.3.peg.4313. MetaNetX MNXR55841.
- Acetate + ATP ⇌ Acetyl phosphate + ADP in the cytosol. acetate kinase (EC 2.7.2.1), encoded by 469585.3.peg.3623. MetaNetX MNXR390.
- Acetyl-CoA + phosphate ⇌ Acetyl phosphate + CoA in the cytosol. phosphotransacetylase (EC 2.3.1.8), encoded by 469585.3.peg.3622. MetaNetX MNXR4502.
- D-lactate + Ubiquinone-8 → Pyruvate + Ubiquinol-8 in the cytosol. D-lactate dehydrogenase (EC 1.1.2.4), encoded by 469585.3.peg.3250. MetaNetX MNXR69308.
- L-malate + NADP+ → CO2 + NADPH + Pyruvate in the cytosol. Malic Enzyme (NADP) (EC 1.1.1.40), encoded by 469585.3.peg.2030. Rhea 18256; KEGG R00216; MetaNetX MNXR101443.
- Dihydroxyacetone phosphate → methylglyoxal + phosphate in the cytosol. Methylglyoxal Synthase (EC 4.2.3.3), encoded by 469585.3.peg.684. Rhea 17940; KEGG R01016; MetaNetX MNXR101551.
- Reduced glutathione + methylglyoxal → (R)-S-lactoylglutathionate(1-) in the cytosol. Lactoylglutathione Lyase (EC 4.4.1.5), encoded by 469585.3.peg.3244. Rhea 19072; KEGG R02530; MetaNetX MNXR100355.